Carbon fixation pathways in prokaryotes in Mycobacterium tuberculosis (strain ATCC 25177 / H37Ra)
Subsystem of Path2Models BMID000000140923, a genome-scale metabolic model of Mycobacterium tuberculosis (strain ATCC 25177 / H37Ra). It holds 32 reactions and 102 genes.
The model assigns no subsystems; reactions are grouped by the KEGG pathway of their KEGG reaction, so a group may be only a fragment of its pathway. Arrows are two-way because the pipeline did not curate directions.

1. Succinate:CoA ligase (ADP-forming) (MNXR4958_i), EC 6.2.1.4, 6.2.1.5
   ADP + phosphate + succinyl-CoA(5-) ⇌ CoA + succinate(2-) + ATP  (intracellular)
   Genes: MRA_0958 or MRA_0959

2. Succinate:(acceptor) oxidoreductase (MNXR55430_i), EC 1.3.5.1, 1.3.99.1
   H(+) + succinate(2-) + FAD ⇌ H(+) + FADH2 + fumarate(2-)  (intracellular)
   Genes: MRA_0256 or MRA_0257 or MRA_1564 or MRA_1565 or MRA_1566 or MRA_1567 or MRA_3358 or MRA_3359 or MRA_3360 or MRA_3361

3. (S)-malate hydro-lyase (fumarate-forming) (MNXR2338_i), EC 4.2.1.2
   H2O + fumarate(2-) ⇌ (S)-malate  (intracellular)
   Genes: MRA_1109 or MetaCyc_GJ8N_1144_MONOMER

4. (S)-malate:NAD+ oxidoreductase (MNXR3464_i), EC 1.1.1.299, 1.1.1.37, 1.1.1.38
   H(+) + NADH(2-) + oxaloacetate ⇌ NAD(+) + (S)-malate  (intracellular)
   Genes: MRA_1249 or MetaCyc_GJ8N_1287_MONOMER

5. succinyl-CoA:malate CoA-transferase (MNXR14596_i), EC 2.8.3.-
   succinyl-CoA(5-) + (S)-malate ⇌ (S)-malyl-CoA + succinate(2-)  (intracellular)
   Genes: MRA_0958 or MRA_0959

6. (S)-3-Hydroxybutanoyl-CoA:NAD+ oxidoreductase (MNXR2899_i), EC 1.1.1.157, 1.1.1.211, 1.1.1.35
   H(+) + NADH(2-) + acetoacetyl-CoA(4-) ⇌ (S)-3-hydroxybutanoyl-CoA(4-) + NAD(+)  (intracellular)
   Genes: MRA_0868 or MRA_0474 or MRA_1725

7. (S)-3-Hydroxybutanoyl-CoA hydro-lyase (MNXR1863_i), EC 4.2.1.-, 4.2.1.116, 4.2.1.17, 4.2.1.55
   H2O + crotonoyl-CoA(4-) ⇌ (S)-3-hydroxybutanoyl-CoA(4-)  (intracellular)
   Genes: MRA_0230 or MRA_0461 or MRA_0641 or MRA_0683 or MRA_0685 or MRA_0868 or MRA_0912 or MRA_0978 or MRA_1080 or MRA_1081 or MRA_1151 or MRA_1152 or MRA_1481 or MRA_1945 or MRA_2511 or MRA_2707 or MRA_2854 or MRA_3071 or MRA_3413 or MRA_3414 or MRA_3555 or MRA_3589 or MRA_3814 or MetaCyc_GJ8N_1183_MONOMER or MetaCyc_GJ8N_3522_MONOMER or MetaCyc_GJ8N_3523_MONOMER

8. 5-methyltetrahydrofolate:NAD+ oxidoreductase (MNXR3644_i), EC 1.5.1.20
   H(+) + NADH(2-) + (6R)-5,10-methylenetetrahydrofolate ⇌ 5-methyltetrahydrofolate(2-) + NAD(+)  (intracellular)

9. isocitrate hydro-lyase (cis-aconitate-forming) (MNXR30609_i), EC 4.2.1.3
   H2O + cis-aconitate(3-) ⇌ isocitrate(3-)  (intracellular)
   Genes: MRA_1485

10. Isocitrate:NADP+ oxidoreductase (decarboxylating) (MNXR31729_i), EC 1.1.1.42
   CO(2) + 2-oxoglutarate + NADPH ⇌ NADP(+) + isocitrate(3-)  (intracellular)
   Genes: MRA_0068 or MRA_3380

11. 3-oxopropanoate:NADP+ oxidoreductase (CoA-malonylating) (MNXR8994_i), EC 1.2.1.-, 1.2.1.18, 1.2.1.75
   H(+) + malonyl-CoA(5-) + NADPH ⇌ CoA + 3-oxopropanoate + NADP(+)  (intracellular)
   Genes: MRA_0762

12. 5,10-methylenetetrahydrofolate:NADP+ oxidoreductase (MNXR3642_i), EC 1.5.1.5
   (6R)-5,10-methylenetetrahydrofolate + NADP(+) ⇌ (6R)-5,10-methenyltetrahydrofolate + NADPH  (intracellular)
   Genes: MRA_3396 or MetaCyc_GJ8N_3505_MONOMER

13. 5,10-Methenyltetrahydrofolate 5-hydrolase (decyclizing) (MNXR3641_i), EC 3.5.4.9, 6.3.4.3
   H2O + (6R)-5,10-methenyltetrahydrofolate ⇌ H(+) + 10-formyltetrahydrofolate(2-)  (intracellular)
   Genes: MRA_3396 or MetaCyc_GJ8N_3505_MONOMER

14. Formate:tetrahydrofolate ligase (ADP-forming) (MNXR2319_i), EC 3.5.4.9, 6.3.4.3
   ATP + formate + (6S)-5,6,7,8-tetrahydrofolate ⇌ 10-formyltetrahydrofolate(2-) + ADP + phosphate  (intracellular)
   Genes: MRA_0396 or MRA_0963 or MRA_0964 or MetaCyc_GJ8N_3505_MONOMER

15. formate:NADP+ oxidoreductase (MNXR6148_i), EC 1.2.1.2, 1.2.1.43
   formate + NADP(+) ⇌ CO(2) + NADPH  (intracellular)

16. 2-oxoglutarate:ferredoxin oxidoreductase (decarboxylating) (MNXR3972_i), EC 1.2.7.3
   2 H(+) + CO(2) + 2 reduced ferredoxin + succinyl-CoA(5-) ⇌ CoA + 2 oxidized ferredoxin + 2-oxoglutarate  (intracellular)
   Genes: MRA_2480 or MRA_2481 or MRA_0468 or MRA_0804 or MRA_2231 or MRA_3344

17. carbon-monoxide,water:ferredoxin oxidoreductase (MNXR8397_i), EC 1.2.7.4
   CO(2) + reduced ferredoxin ⇌ oxidized ferredoxin + H2O + carbon monoxide(1+)  (intracellular)
   Genes: MRA_0382 or MRA_0383 or MRA_0384

18. pyruvate:ferredoxin 2-oxidoreductase (CoA-acetylating) (MNXR56605_i), EC 1.2.7.-, 1.2.7.1
   H(+) + CO(2) + reduced ferredoxin + acetyl-CoA(4-) ⇌ CoA + oxidized ferredoxin + pyruvate  (intracellular)
   Genes: MRA_0468 or MRA_0804 or MRA_0851 or MRA_2261 or MRA_2521 or MRA_2522 or MRA_2523 or MRA_3344

19. Pyruvate:carbon-dioxide ligase (ADP-forming) (MNXR4112_i), EC 6.4.1.1
   pyruvate + ATP + bicarbonate ⇌ H(+) + oxaloacetate + ADP + phosphate  (intracellular)
   Genes: MRA_2995 or MetaCyc_GJ8N_3096_MONOMER

20. acetyl-CoA:oxaloacetate C-acetyltransferase [(pro-S)-carboxymethyl-forming, ADP-phosphorylating] (MNXR389_i), EC 2.3.3.8, 4.1.3.6
   CoA + citrate + ATP ⇌ acetyl-CoA(4-) + oxaloacetate + ADP + phosphate  (intracellular)
   Genes: MRA_0897 or MRA_0904 or MRA_1140 or MRA_2524 or MRA_3108

21. Acetate:CoA ligase (AMP-forming) (MNXR453_i), EC 6.2.1.1
   diphosphate(3-) + AMP + acetyl-CoA(4-) ⇌ CoA + acetate + ATP  (intracellular)
   Genes: MRA_3702 or MetaCyc_GJ8N_3817_MONOMER

22. ATP:acetate phosphotransferase (MNXR390_i), EC 2.7.2.1, 2.7.2.15
   acetyl phosphate(2-) + ADP ⇌ acetate + ATP  (intracellular)
   Genes: MRA_0415 or MetaCyc_GJ8N_421_MONOMER

23. Acetyl-CoA:acetyl-CoA C-acetyltransferase (MNXR341_i), EC 2.3.1.16, 2.3.1.9
   CoA + acetoacetyl-CoA(4-) ⇌ 2 acetyl-CoA(4-)  (intracellular)
   Genes: MRA_0252 or MRA_0867 or MRA_0921 or MRA_1084 or MRA_1145 or MRA_1331 or MRA_1878 or MRA_3562 or MRA_3585 or MRA_3595

24. acetyl-CoA:phosphate acetyltransferase (MNXR4502_i), EC 2.3.1.8
   CoA + acetyl phosphate(2-) ⇌ acetyl-CoA(4-) + phosphate  (intracellular)
   Genes: MRA_0414 or MetaCyc_GJ8N_420_MONOMER

25. Acetyl-CoA:carbon-dioxide ligase (ADP-forming) (MNXR358_i), EC 6.4.1.2
   H(+) + malonyl-CoA(5-) + ADP + phosphate ⇌ acetyl-CoA(4-) + ATP + bicarbonate  (intracellular)
   Genes: MRA_0911 or MRA_2527 or MRA_3326

26. Propanoyl-CoA:carbon-dioxide ligase (ADP-forming) (MNXR4384_i), EC 6.4.1.3
   H(+) + (S)-methylmalonyl-CoA(5-) + ADP + phosphate ⇌ ATP + bicarbonate + propionyl-CoA(4-)  (intracellular)
   Genes: MRA_0980 or MRA_3321

27. phosphate:oxaloacetate carboxy-lyase (adding phosphate;phosphoenolpyruvate-forming) (MNXR4381_i), EC 4.1.1.31
   H(+) + oxaloacetate + phosphate ⇌ CO(2) + H2O + phosphoenolpyruvate  (intracellular)
   Genes: MRA_0219

28. ATP:pyruvate,phosphate phosphotransferase (MNXR4389_i), EC 2.7.9.1
   pyruvate + ATP + phosphate ⇌ H(+) + diphosphate(3-) + AMP + phosphoenolpyruvate  (intracellular)
   Genes: MRA_1136 or MetaCyc_GJ8N_1173_MONOMER

29. ATP:pyruvate,water phosphotransferase (MNXR4414_i), EC 2.7.9.2
   H2O + pyruvate + ATP ⇌ 2 H(+) + AMP + phosphoenolpyruvate + phosphate  (intracellular)
   Genes: MRA_1627

30. citrate hydro-lyase (cis-aconitate-forming) (MNXR443_i), EC 4.2.1.3, 4.2.1.4
   H2O + cis-aconitate(3-) ⇌ citrate  (intracellular)
   Genes: MRA_1485 or MetaCyc_GJ8N_1533_MONOMER

31. (R)-Methylmalonyl-CoA CoA-carbonylmutase (MNXR3604_i), EC 5.4.99.2
   succinyl-CoA(5-) ⇌ (R)-methylmalonyl-CoA(5-)  (intracellular)
   Genes: MRA_1502 or MRA_1503

32. 3-Hydroxypropionyl-CoA hydro-lyase (MNXR4458_i), EC 4.2.1.116, 4.2.1.17
   H2O + acryloyl-CoA(4-) ⇌ 3-hydroxypropanoyl-CoA(4-)  (intracellular)
   Genes: MRA_0230 or MRA_0461 or MRA_0641 or MRA_0683 or MRA_0685 or MRA_0868 or MRA_0912 or MRA_0978 or MRA_1080 or MRA_1081 or MRA_1151 or MRA_1152 or MRA_1481 or MRA_1945 or MRA_2511 or MRA_2707 or MRA_2854 or MRA_3071 or MRA_3413 or MRA_3414 or MRA_3555 or MRA_3589 or MRA_3814

Genes: MRA_3702, MetaCyc_GJ8N_3817_MONOMER, MRA_2480, MRA_2481, MRA_0468, MRA_0804, MRA_2231, MRA_3344, MRA_0958, MRA_0959, MRA_1109, MetaCyc_GJ8N_1144_MONOMER, MRA_1485, MetaCyc_GJ8N_1533_MONOMER, MRA_1249, MetaCyc_GJ8N_1287_MONOMER, MRA_2995, MetaCyc_GJ8N_3096_MONOMER, MRA_0868, MRA_0474, MRA_1725, MRA_0230, MRA_0461, MRA_0641, MRA_0683, MRA_0685, MRA_0912, MRA_0978, MRA_1080, MRA_1081, MRA_1151, MRA_1152, MRA_1481, MRA_1945, MRA_2511, MRA_2707, MRA_2854, MRA_3071, MRA_3413, MRA_3414, MRA_3555, MRA_3589, MRA_3814, MetaCyc_GJ8N_1183_MONOMER, MetaCyc_GJ8N_3522_MONOMER, MetaCyc_GJ8N_3523_MONOMER, MRA_0252, MRA_0867, MRA_0921, MRA_1084, MRA_1145, MRA_1331, MRA_1878, MRA_3562, MRA_3585, MRA_3595, MRA_1502, MRA_1503, MRA_0980, MRA_3321, MRA_0414, MetaCyc_GJ8N_420_MONOMER, MRA_0415, MetaCyc_GJ8N_421_MONOMER, MRA_0068, MRA_3380, MRA_1136, MetaCyc_GJ8N_1173_MONOMER, MRA_0911, MRA_2527, MRA_3326, MRA_0762, MRA_0256, MRA_0257, MRA_1564, MRA_1565, MRA_1566, MRA_1567, MRA_3358, MRA_3359, MRA_3360, MRA_3361, MRA_3396, MetaCyc_GJ8N_3505_MONOMER, MRA_0382, MRA_0383, MRA_0384, MRA_0396, MRA_0963, MRA_0964, MRA_0851, MRA_2261, MRA_2521, MRA_2522, MRA_2523, MRA_0897, MRA_0904, MRA_1140, MRA_2524, MRA_3108, MRA_0219, MRA_1627